Reactive oxygen species degradation in an organism or community that the file does not name
Subsystem of iCEL1314 (WalhoutLab/eFPA), a genome-scale metabolic model of an organism or community that the file does not name. It holds 4 reactions and 10 genes.

1. RC00009, EC 1.11.1.6
   2 Hydrogen peroxide -> 2 H2O + O2  (cytosol)
   Genes: ctl-1 or ctl-2 or ctl-3

2. RC00275, EC 1.15.1.1
   2 H+ + 2 Superoxide anion -> O2 + Hydrogen peroxide  (cytosol)
   Genes: sod-1 or sod-4 or sod-5

3. RM00275, EC 1.15.1.1
   2 H+ + 2 Superoxide anion -> O2 + Hydrogen peroxide  (mitochondrion)
   Genes: sod-1 or sod-2 or sod-3

4. RMC0075, EC 1.11.1.15
   Reduced thioredoxin + Hydrogen peroxide -> 2 H2O + Oxidized thioredoxin  (mitochondrion)
   Genes: prdx-2 or prdx-3

Genes: ctl-1, ctl-2, ctl-3, sod-1, sod-4, sod-5, sod-2, sod-3, prdx-2, prdx-3